AGORA2 Yersinia enterocolitica FORC 002: Propanoate metabolism
Organism: Yersinia enterocolitica FORC 002
7 reactions and 15 genes.

- (S)-propane-1,2-diol => Water + Propanal in the cytosol. S Propane 1 2 diol dehydratase (EC 4.2.1.28), encoded by Yersinia_enterocolitica_FORC_002__.RAST.CDS.1488 or Yersinia_enterocolitica_FORC_002__.RAST.CDS.1486 or Yersinia_enterocolitica_FORC_002__.RAST.CDS.1487. MetaNetX MNXR7633.
- Acetoacetate + ATP + Coenzyme A => Acetoacetyl-CoA + AMP + Diphosphate in the cytosol. Acetoacetyl Coenzyme A:Acetate Coa-Transferase (EC 6.2.1.16), encoded by (Yersinia_enterocolitica_FORC_002__.RAST.CDS.2377 or Yersinia_enterocolitica_FORC_002__.RAST.CDS.704) and unknown gene. Rhea 16120; KEGG R01357; MetaNetX MNXR95136.
- Succinyl-CoA <=> (R)-methylmalonyl-CoA(5-) in the cytosol. Methylmalonyl-CoA mutase (EC 5.4.99.2), encoded by Yersinia_enterocolitica_FORC_002__.RAST.CDS.1996. MetaNetX MNXR3604.
- 2-Oxobutanoate + Coenzyme A => Formate + Propanoyl-CoA in the cytosol. 2-Oxobutanoate formate lyase (EC 2.3.1.54), encoded by (Yersinia_enterocolitica_FORC_002__.RAST.CDS.693 or Yersinia_enterocolitica_FORC_002__.RAST.CDS.384 or Yersinia_enterocolitica_FORC_002__.RAST.CDS.2740 or Yersinia_enterocolitica_FORC_002__.RAST.CDS.3328) or Yersinia_enterocolitica_FORC_002__.RAST.CDS.384. MetaNetX MNXR3938.
- hydrogenphosphate + Propanoyl-CoA => Coenzyme A + Propanoyl phosphate in the cytosol. Phosphate acetyltransferase (EC 2.3.1.8), encoded by Yersinia_enterocolitica_FORC_002__.RAST.CDS.2939. MetaNetX MNXR4501.
- ADP + Propanoyl phosphate <=> ATP + Propionate in the cytosol. Propionate kinase (EC 2.7.2.1), encoded by (Yersinia_enterocolitica_FORC_002__.RAST.CDS.383 or Yersinia_enterocolitica_FORC_002__.RAST.CDS.2938) or Yersinia_enterocolitica_FORC_002__.RAST.CDS.1471. MetaNetX MNXR4375.
- ATP + Coenzyme A + Propionate => ADP + hydrogenphosphate + Propanoyl-CoA in the cytosol. Acetate Coenzyme A Ligase (ADP-Forming) (EC 6.2.1.13), encoded by Yersinia_enterocolitica_FORC_002__.RAST.CDS.323 and unknown gene. MetaNetX MNXR95221.